Path2Models BMID000000140603: Porphyrin and chlorophyll metabolism
Organism: Synechococcus sp. (strain WH7803)
62 reactions and 48 genes.
The model assigns no subsystems; reactions are grouped by the KEGG pathway of their KEGG reaction, so a group may be only a fragment of its pathway. Arrows are two-way because the pipeline did not curate directions.

1. 15,16-dihydrobiliverdin:ferredoxin oxidoreductase (MNXR7449_i), EC 1.3.7.2
   reduced ferredoxin + biliverdin(2-) <-> oxidized ferredoxin + 15,16-dihydrobiliverdin  (intracellular)
   Genes: SynWH7803_0482

2. (3Z)-phycoerythrobilin:ferredoxin oxidoreductase (MNXR59921_i), EC 1.3.7.3
   reduced ferredoxin + 15,16-dihydrobiliverdin <-> oxidized ferredoxin + (3Z)-Phycoerythrobilin  (intracellular)
   Genes: SynWH7803_0481

3. (3Z)-phycocyanobilin:ferredoxin oxidoreductase (MNXR59920_i), EC 1.3.7.5
   reduced ferredoxin + biliverdin(2-) <-> oxidized ferredoxin + (3Z)-Phycocyanobilin  (intracellular)
   Genes: SynWH7803_1335

4. ATP-dependent ferredoxin:protochlorophyllide-a 7,8-oxidoreductase (MNXR60060_i), EC 1.3.7.7
   reduced ferredoxin + 2 ATP + chlorophyllide a <-> oxidized ferredoxin + 2 ADP + 2 phosphate + monovinyl protochlorophyllide a  (intracellular)
   Genes: SynWH7803_0670 or SynWH7803_0671 or SynWH7803_0672 or SynWH7803_0669 or SynWH7803_0868 or SynWH7803_2446

5. Chlorophyllide-a:NADP+ 7,8-oxidoreductase (MNXR38018_i), EC 1.3.1.33
   H(+) + NADPH + monovinyl protochlorophyllide a <-> NADP(+) + chlorophyllide a  (intracellular)
   Genes: SynWH7803_0669 or SynWH7803_0868 or SynWH7803_2446 or SynWH7803_0670 or SynWH7803_0671 or SynWH7803_0672

6. chlorophyllide-a:phytyl-diphosphate phytyltransferase (MNXR56266_i), EC 2.5.1.62, 3.1.1.14
   H(+) + diphosphate(3-) + chlorophyll a <-> H(+) + chlorophyllide a + Phytyl diphosphate  (intracellular)
   Genes: SynWH7803_1776

7. chlorophyll chlorophyllidohydrolase (MNXR37702_i), EC 3.1.1.14
   H2O + chlorophyll a <-> H(+) + phytol + chlorophyllide a  (intracellular)
   Genes: SynWH7803_1776

8. chlorophyll chlorophyllidohydrolase (MNXR61028_i), EC 3.1.1.14
   H(+) + phytol + chlorophyllide b <-> chlorophyll b + H2O  (intracellular)
   Genes: SynWH7803_1776

9. chlorophyllide-b:phytyl-diphosphate phytyltransferase (MNXR61027_i), EC 2.5.1.-, 2.5.1.62
   H(+) + chlorophyll b + diphosphate(3-) <-> H(+) + Phytyl diphosphate + chlorophyllide b  (intracellular)
   Genes: SynWH7803_1776

10. magnesium-protoporphyrin-IX 13-monomethyl ester,NADPH:oxygen oxidoreductase (hydroxylating) (MNXR37661_i), EC 1.14.13.81
   2 H2O + NADP(+) + divinyl protochlorophyllide a <-> H(+) + dioxygen + NADPH + 131-oxo-magnesium-protoporphyrin IX 13-monomethyl ester  (intracellular)
   Genes: SynWH7803_1102

11. magnesium-protoporphyrin-IX 13-monomethyl ester,NADPH:oxygen oxidoreductase (hydroxylating) (MNXR37660_i), EC 1.14.13.81
   2 H2O + NADP(+) + 131-oxo-magnesium-protoporphyrin IX 13-monomethyl ester <-> H(+) + dioxygen + NADPH + 131-hydroxy-magnesium-protoporphyrin IX 13-monomethyl ester  (intracellular)
   Genes: SynWH7803_1102

12. magnesium-protoporphyrin-IX 13-monomethyl ester,NADPH:oxygen oxidoreductase (hydroxylating) (MNXR51738_i), EC 1.14.13.81
   H2O + NADP(+) + 131-hydroxy-magnesium-protoporphyrin IX 13-monomethyl ester <-> H(+) + dioxygen + NADPH + magnesium-protoporphyrin IX 13-monomethyl ester  (intracellular)
   Genes: SynWH7803_1102

13. S-adenosyl-L-methionine:magnesium-protoporphyrin-IX O-methyltransferase (MNXR51131_i), EC 2.1.1.11
   S-adenosyl-L-homocysteine + magnesium-protoporphyrin IX 13-monomethyl ester <-> S-adenosyl-L-methionine + Mg-protoporphyrin  (intracellular)
   Genes: SynWH7803_2306

14. coproporphyrinogen-III:S-adenosyl-L-methionine oxidoreductase(decarboxylating) (MNXR1273_i), EC 1.3.99.22
   2 CO(2) + 2 5'-deoxyadenosine + protoporphyrinogen(2-) + 2 L-methionine zwitterion <-> 2 S-adenosyl-L-methionine + coproporphyrinogen III(4-)  (intracellular)
   Genes: SynWH7803_1761 or SynWH7803_0461

15. S-adenosyl-L-methionine:uroporphyrin-III C-methyltransferase (MNXR32574_i), EC 2.1.1.107
   H(+) + 2 S-adenosyl-L-homocysteine + dihydrosirohydrochlorin <-> 2 S-adenosyl-L-methionine + uroporphyrinogen III(8-)  (intracellular)
   Genes: SynWH7803_2489

16. S-adenosyl-L-methionine:cobalt-factor-II C20-methyltransferase (MNXR59918_i), EC 2.1.1.151
   H(+) + S-adenosyl-L-homocysteine + cobalt-factor III <-> S-adenosyl-L-methionine + cobalt-sirohydrochlorin  (intracellular)
   Genes: SynWH7803_0561

17. R05809 (MNXR30917_i), EC 2.1.1.131
   S-adenosyl-L-homocysteine + cobalt-precorrin 4 <-> S-adenosyl-L-methionine + cobalt-precorrin 3  (intracellular)
   Genes: SynWH7803_0388

18. cobalt-precorrin-4 methyltransferase (MNXR30918_i), EC 2.1.1.133
   H(+) + S-adenosyl-L-homocysteine + cobalt-precorrin 5 <-> S-adenosyl-L-methionine + cobalt-precorrin 4  (intracellular)
   Genes: SynWH7803_1853

19. S-adenosyl-L-methionine:precorrin-4 C20-methyltransferase (MNXR32098_i), EC 2.1.1.130
   H(+) + precorrin-3A(7-) + S-adenosyl-L-homocysteine <-> S-adenosyl-L-methionine + dihydrosirohydrochlorin  (intracellular)
   Genes: SynWH7803_0561

20. S-adenosyl-L-methionine:precorrin-3B C17-methyltransferase (MNXR4114_i), EC 2.1.1.131
   2 H(+) + precorrin-4(8-) + S-adenosyl-L-homocysteine <-> precorrin-3B(7-) + S-adenosyl-L-methionine  (intracellular)
   Genes: SynWH7803_0388

21. S-adenosyl-L-methionine:precorrin-4 C11 methyltransferase (MNXR4113_i), EC 2.1.1.133
   H(+) + precorrin-5(8-) + S-adenosyl-L-homocysteine <-> precorrin-4(8-) + S-adenosyl-L-methionine  (intracellular)
   Genes: SynWH7803_1853

22. S-Adenosyl-L-methionine:1-precorrin-6Y C5,15-methyltransferase (C-12-decarboxylating) (MNXR32100_i), EC 2.1.1.132
   2 H(+) + CO(2) + precorrin-8X(7-) + 2 S-adenosyl-L-homocysteine <-> 2 S-adenosyl-L-methionine + precorrin-6B  (intracellular)
   Genes: SynWH7803_1707

23. S-adenosyl-L-methionine:cobalt-precorrin-5B (C1)-methyltransferase (MNXR60511_i), EC 2.1.1.195
   2 H(+) + S-adenosyl-L-homocysteine + cobalt-precorrin-6A <-> S-adenosyl-L-methionine + Cobalt-precorrin 5B  (intracellular)
   Genes: SynWH7803_0047

24. cobalt-precorrin 5A acylhydrolase (MNXR60510_i), EC 3.7.1.12
   H(+) + acetaldehyde + Cobalt-precorrin 5B <-> 2 H(+) + H2O + cobalt-precorrin 5  (intracellular)
   Genes: SynWH7803_0388

25. precorrin-6Y:NADP+ oxidoreductase (MNXR32809_i), EC 1.3.1.54
   H(+) + H(+) + precorrin-6A + NADPH <-> NADP(+) + precorrin-6B  (intracellular)
   Genes: SynWH7803_0618

26. chlorophyllide-a:NADP+ 7,8-oxidoreductase (MNXR60061_i), EC 1.3.1.33
   H(+) + NADPH + divinyl protochlorophyllide a <-> Divinyl chlorophyllide a + NADP(+)  (intracellular)
   Genes: SynWH7803_0669 or SynWH7803_0868 or SynWH7803_2446

27. L-glutamate-semialdehyde: NADP+ oxidoreductase(L-glutamyl-tRNA(Glu)-forming) (MNXR48203_i), EC 1.2.1.70
   H(+) + NADPH + L-glutamyl-tRNA(Glu) <-> (S)-4-amino-5-oxopentanoic acid zwitterion + NADP(+) + tRNA(Glu)  (intracellular)
   Genes: SynWH7803_1299

28. (S)-4-Amino-5-oxopentanoate 4,5-aminomutase (MNXR2422_i), EC 5.4.3.8
   5-aminolevulinate <-> (S)-4-amino-5-oxopentanoic acid zwitterion  (intracellular)
   Genes: SynWH7803_1821

29. R05812 (MNXR55165_i), EC 1.3.1.54
   H(+) + cobalt-precorrin-6A + NADPH <-> NADP(+) + cobalt-dihydro-precorrin 6  (intracellular)
   Genes: SynWH7803_0618

30. R09058 (MNXR61022_i)
   3 H(+) + H(+) + Geranylgeranyl diphosphate + 3 NADPH + Bacteriochlorophyllide a <-> diphosphate(3-) + bacteriochlorophyll a + 3 NADP(+)  (intracellular)
   Genes: SynWH7803_1776 or SynWH7803_1317

31. R09057 (MNXR61021_i)
   3 H(+) + Bacteriochlorophyllide b + Geranylgeranyl diphosphate + 3 NADPH <-> diphosphate(3-) + 3 NADP(+) + Bacterio-chlorophyll b  (intracellular)
   Genes: SynWH7803_1776 or SynWH7803_1317

32. protoheme IX farnesyltransferase (MNXR55622_i), EC 2.5.1.-
   H2O + heme b + Farnesyl diphosphate <-> diphosphate(3-) + ferroheme o  (intracellular)
   Genes: SynWH7803_1869

33. R07412 (MNXR2936_i)
   ferroheme o <-> heme a  (intracellular)
   Genes: SynWH7803_1870

34. L-glutamate:tRNA(Glu) ligase (AMP-forming) (MNXR48752_i), EC 6.1.1.17, 6.1.1.24
   ATP + L-glutamate + tRNA(Glu) <-> diphosphate(3-) + AMP + L-glutamyl-tRNA(Glu)  (intracellular)
   Genes: SynWH7803_1836 or SynWH7803_1927

35. R05222 (MNXR356_i), EC 2.7.7.62
   H(+) + GTP + adenosylcobinamide phosphate(1-) <-> diphosphate(3-) + adenosylcobinamide-GDP  (intracellular)
   Genes: SynWH7803_1122

36. R05223 (MNXR496_i), EC 2.7.8.26
   H(+) + GMP(3-) + adenosylcobalamin <-> adenosylcobinamide-GDP + alpha-ribazole  (intracellular)
   Genes: SynWH7803_0289

37. sirohydrochlorin cobalt-lyase (MNXR59917_i), EC 4.99.1.3
   H(+) + cobalt-sirohydrochlorin <-> Co(2+) + sirohydrochlorin  (intracellular)
   Genes: SynWH7803_1422

38. hydrogenobyrinic-acid-a,c-diamide:cobalt cobalt-ligase (ADP-forming) (MNXR55153_i), EC 6.6.1.2
   H2O + ATP + Co(2+) + hydrogenobyrinate a,c-diamide <-> 3 H(+) + ADP + phosphate + cob(II)yrinic acid a,c diamide(4-)  (intracellular)
   Genes: SynWH7803_1275

39. cobyrinate:L-glutamine amido-ligase (ADP-forming) (MNXR36227_i), EC 6.3.5.11
   2 H(+) + 2 ADP + 2 L-glutamate + 2 phosphate + cob(II)yrinic acid a,c diamide(4-) <-> cob(II)yrinate(6-) + 2 H2O + 2 ATP + 2 L-glutamine zwitterion  (intracellular)
   Genes: SynWH7803_1563

40. R05814 (MNXR55166_i), EC 5.4.1.2
   cob(II)yrinate(6-) <-> cobalt-precorrin-8X  (intracellular)
   Genes: SynWH7803_0083

41. R05224 (MNXR36169_i), EC 6.3.5.9
   2 H2O + 2 ATP + 2 L-glutamine zwitterion + hydrogenobyrinate <-> 2 H(+) + 2 ADP + 2 L-glutamate + 2 phosphate + hydrogenobyrinate a,c-diamide  (intracellular)
   Genes: SynWH7803_1563

42. R05225 (MNXR36170_i), EC 6.3.5.10
   4 H(+) + 4 ADP + adenosylcobyrate + 4 L-glutamate + 4 phosphate <-> adenosylcob(III)yrinate a,c-diamide + 4 H2O + 4 ATP + 4 L-glutamine zwitterion  (intracellular)
   Genes: SynWH7803_1658

43. ATP:cob(I)yrinic acid-a,c-diamide Cobeta-adenosyltransferase (MNXR55175_i), EC 2.5.1.17
   H(+) + ATP + Cob(I)yrinate a,c diamide <-> adenosylcob(III)yrinate a,c-diamide + triphosphate(4-)  (intracellular)
   Genes: SynWH7803_0321 or SynWH7803_0449 or SynWH7803_0641

44. ATP:cobinamide Cobeta-adenosyltransferase (MNXR1053_i), EC 2.5.1.17
   H(+) + cob(I)inamide + ATP <-> triphosphate(4-) + adenosylcobinamide  (intracellular)
   Genes: SynWH7803_0321 or SynWH7803_0449 or SynWH7803_0641

45. R05221 (MNXR495_i), EC 2.7.1.156
   H(+) + ADP + adenosylcobinamide phosphate(1-) <-> ATP + adenosylcobinamide  (intracellular)
   Genes: SynWH7803_1122

46. R06558 (MNXR60183_i), EC 2.7.1.156
   H(+) + GTP + adenosylcobinamide <-> H(+) + GDP(2-) + adenosylcobinamide phosphate(1-)  (intracellular)
   Genes: SynWH7803_1122

47. adenosylcobyric acid:(R)-1-aminopropan-2-yl phosphate ligase (MNXR469_i), EC 6.3.1.10
   H(+) + ADP + adenosylcobinamide phosphate(1-) + phosphate <-> (R)-1-ammoniopropan-2-yl phosphate(1-) + ATP + adenosylcobyrate  (intracellular)
   Genes: SynWH7803_1766

48. adenosylcobyric acid:(R)-1-aminopropan-2-ol ligase (ADP-forming) (MNXR468_i), EC 6.3.1.10
   H(+) + adenosylcobinamide + ADP + phosphate <-> (2R)-2-hydroxypropylammonium + ATP + adenosylcobyrate  (intracellular)
   Genes: SynWH7803_1766

49. adenosylcobinamide amidohydrolase (MNXR494_i), EC 3.5.1.90
   H2O + adenosylcobinamide <-> (2R)-2-hydroxypropylammonium + adenosylcobyrate  (intracellular)
   Genes: SynWH7803_1766

50. Uroporphyrinogen-III carboxy-lyase (MNXR5288_i), EC 4.1.1.37
   4 H(+) + uroporphyrinogen III(8-) <-> 4 CO(2) + coproporphyrinogen III(4-)  (intracellular)
   Genes: SynWH7803_0755

51. Coproporphyrinogen:oxygen oxidoreductase(decarboxylating) (MNXR1272_i), EC 1.3.3.3
   2 H(+) + dioxygen + coproporphyrinogen III(4-) <-> 2 CO(2) + 2 H2O + protoporphyrinogen(2-)  (intracellular)
   Genes: SynWH7803_0461 or SynWH7803_1761

52. Uroporphyrinogen I carboxy-lyase (MNXR5289_i), EC 4.1.1.37
   4 H(+) + uroporphyrinogen I <-> 4 CO(2) + coproporphyrinogen I  (intracellular)
   Genes: SynWH7803_0755

53. Hydroxymethylbilane hydro-lyase(cyclizing) (MNXR5287_i), EC 4.2.1.75
   H2O + uroporphyrinogen III(8-) <-> preuroporphyrinogen(8-)  (intracellular)
   Genes: SynWH7803_2221

54. porphobilinogen:(4-[2-carboxyethyl]-3-[carboxymethyl]pyrrol-2-yl)methyltransferase (hydrolysing) (MNXR2980_i), EC 2.5.1.61, 4.2.1.24, 4.3.1.8
   H2O + 4 porphobilinogen(1-) <-> 4 NH4(+) + preuroporphyrinogen(8-)  (intracellular)
   Genes: SynWH7803_0609

55. Magnesium-protoporphyrin IX chelatase (MNXR55730_i), EC 6.6.1.1
   H2O + ATP + Mg(2+) + Protoporphyrin <-> 3 H(+) + ADP + phosphate + Mg-protoporphyrin  (intracellular)
   Genes: SynWH7803_0258 or SynWH7803_1438 or SynWH7803_1600

56. R06268 (MNXR60055_i)
   H2O + an oxidized electron acceptor + magnesium-protoporphyrin IX 13-monomethyl ester <-> AH2 + 131-hydroxy-magnesium-protoporphyrin IX 13-monomethyl ester  (intracellular)
   Genes: SynWH7803_1102

57. R06269 (MNXR60056_i)
   AH2 + 131-oxo-magnesium-protoporphyrin IX 13-monomethyl ester <-> an oxidized electron acceptor + 131-hydroxy-magnesium-protoporphyrin IX 13-monomethyl ester  (intracellular)
   Genes: SynWH7803_1102

58. R06270 (MNXR60057_i)
   AH2 + divinyl protochlorophyllide a <-> an oxidized electron acceptor + 131-oxo-magnesium-protoporphyrin IX 13-monomethyl ester  (intracellular)
   Genes: SynWH7803_1102

59. Hemoglobin:oxygen oxidoreductase (alpha-methylene-oxydizing, hydroxylating) (MNXR59514_i), EC 1.14.99.3
   Fe(3+) + 3 H2O + carbon monoxide(1+) + biliverdin(2-) + FAD + globin <-> FADH2 + 3 dioxygen + hemoglobin  (intracellular)
   Genes: SynWH7803_0221

60. protoheme ferro-lyase (protoporphyrin-forming) (MNXR55401_i), EC 4.99.1.1
   2 H(+) + heme b <-> Fe(2+) + Protoporphyrin  (intracellular)
   Genes: SynWH7803_0644

61. 5-aminolevulinate hydro-lyase (adding 5-aminolevulinate and cyclizing; porphobilinogen-forming) (MNXR4380_i), EC 4.2.1.24
   H(+) + 2 H2O + porphobilinogen(1-) <-> 2 5-aminolevulinate  (intracellular)
   Genes: SynWH7803_2099

62. Precorrin 8X 11,12-methylmutase (MNXR32101_i), EC 5.4.1.2
   H(+) + precorrin-8X(7-) <-> hydrogenobyrinate  (intracellular)
   Genes: SynWH7803_0083

Genes: SynWH7803_1761, SynWH7803_0461, SynWH7803_1102, SynWH7803_0481, SynWH7803_0482, SynWH7803_1776, SynWH7803_1335, SynWH7803_0670, SynWH7803_0671, SynWH7803_0672, SynWH7803_0669, SynWH7803_0868, SynWH7803_2446, SynWH7803_1869, SynWH7803_0644, SynWH7803_2306, SynWH7803_0258, SynWH7803_1438, SynWH7803_1600, SynWH7803_0755, SynWH7803_2221, SynWH7803_2489, SynWH7803_0609, SynWH7803_2099, SynWH7803_1821, SynWH7803_1299, SynWH7803_1836, SynWH7803_1927, SynWH7803_1422, SynWH7803_0561, SynWH7803_0388, SynWH7803_1853, SynWH7803_0618, SynWH7803_0083, SynWH7803_1563, SynWH7803_1275, SynWH7803_0321, SynWH7803_0449, SynWH7803_0641, SynWH7803_1658, SynWH7803_1122, SynWH7803_0289, SynWH7803_1870, SynWH7803_1766, SynWH7803_1707, SynWH7803_0047, SynWH7803_0221, SynWH7803_1317